Cardiolipin Biosynthesis CL(10:0/12:0/i-14:0/23:0) (SMP0176823, PW178515)

Organism: Homo sapiens
Category: Metabolite Pathway / Metabolic

Description
Cardiolipin (CL) is an important component of the inner mitochondrial membrane where it constitutes about 20% of the total lipid composition. It is essential for the optimal function of numerous enzymes that are involved in mitochondrial energy metabolism (Wikipedia). Cardiolipin biosynthesis occurs mainly in the mitochondria, but there also exists an alternative synthesis route for CDP-diacylglycerol that takes place in the endoplasmic reticulum. This second route may supplement this pathway. All membrane-localized enzymes are coloured dark green in the image. First, dihydroxyacetone phosphate (or glycerone phosphate) from glycolysis is used by the cytosolic enzyme glycerol-3-phosphate dehydrogenase [NAD(+)] to synthesize sn-glycerol 3-phosphate. Second, the mitochondrial outer membrane enzyme glycerol-3-phosphate acyltransferase esterifies an acyl-group to the sn-1 position of sn-glycerol 3-phosphate to form 1-acyl-sn-glycerol 3-phosphate (lysophosphatidic acid or LPA). Third, the enzyme 1-acyl-sn-glycerol-3-phosphate acyltransferase converts LPA into phosphatidic acid (PA or 1,2-diacyl-sn-glycerol 3-phosphate) by esterifying an acyl-group to the sn-2 position of the glycerol backbone. PA is then transferred to the inner mitochondrial membrane to continue cardiolipin synthesis. Fourth, magnesium-dependent phosphatidate cytidylyltransferase catalyzes the conversion of PA into CDP-diacylglycerol. Fifth, CDP-diacylglycerol--glycerol-3-phosphate 3-phosphatidyltransferase synthesizes phosphatidylglycerophosphate (PGP). Sixth, phosphatidylglycerophosphatase and protein-tyrosine phosphatase dephosphorylates PGP to form phosphatidylglycerol (PG). Last, cardiolipin synthase catalyzes the synthesis of cardiolipin by transferring a phosphatidyl group from a second CDP-diacylglycerol to PG. It requires a divalent metal cation cofactor.

Proteins
Glycerol-3-phosphate dehydrogenase [NAD(+)], cytoplasmic (GPD1, P21695); 1-Acyl-sn-glycerol-3-phosphate acyltransferase epsilon (AGPAT5, Q9NUQ2); Phosphatidate cytidylyltransferase 2 (CDS2, O95674); CDP-diacylglycerol--glycerol-3-phosphate 3-phosphatidyltransferase, mitochondrial (PGS1, Q32NB8); Phosphatidylglycerophosphatase and protein-tyrosine phosphatase 1 (PTPMT1, Q8WUK0); Cardiolipin synthase (CRLS1, Q9UJA2); Glycerol-3-phosphate acyltransferase

Genes in the diagram
GPAM

Metabolites
CDP-DG(10:0/12:0); Coenzyme A; Cytidine monophosphate; Cytidine triphosphate; Decanoyl-CoA; Dihydroxyacetone phosphate; Glycerol 3-phosphate; Hydrogen Ion; Lauroyl-CoA; LysoPA(10:0/0:0); NAD; NADH; PA(10:0/12:0); PG(16:0/16:0); PGP(10:0/12:0); Phosphate; Pyrophosphate; Water

Reactions among these elements
1. Dihydroxyacetone phosphate + NADH => Glycerol 3-phosphate + NAD; enzyme: Glycerol-3-phosphate dehydrogenase [NAD(+)], cytoplasmic (GPD1)
2. Decanoyl-CoA + Glycerol 3-phosphate => Coenzyme A + LysoPA(10:0/0:0); enzyme: Glycerol-3-phosphate acyltransferase (GPAM), glycerol-3-phosphate acyltransferase
3. LysoPA(10:0/0:0) + Lauroyl-CoA => Coenzyme A + PA(10:0/12:0); enzyme: 1-Acyl-sn-glycerol-3-phosphate acyltransferase epsilon

References
PMID 16678169, PMID 21173190, PMID 22409430, PMID 16460752, PMID 24549054, PMID 7772607, PMID 14702039, PMID 17974005